Pathway: Glyoxylate and dicarboxylate metabolism - Helicobacter pylori F16
KEGG pathway hef00630
Organism: Helicobacter pylori F16 (Prokaryotes > Bacteria > Campylobacterota > Helicobacter)
Projected from a reference pathway through KEGG orthologs, so not all of it need apply to this organism.
Class: Metabolism > Carbohydrate metabolism

[Reactions]
* Acetyl-CoA => Acetoacetyl-CoA. 2 Acetyl-CoA <=> CoA + Acetoacetyl-CoA (R00238, EC 2.3.1.9). Catalysed by acetyl-CoA C-acetyltransferase: thl (HPF16_0702).
* Glycolate + Oxygen <=> Glyoxylate + Hydrogen peroxide (R00475, EC 1.1.3.15). Catalysed by glycolate dehydrogenase FAD-linked subunit: glcD (HPF16_0846).
* Hydrogen peroxide => Oxygen. 2 Hydrogen peroxide <=> Oxygen + 2 H2O (R00009, EC 1.11.1.6). Catalysed by catalase: HPF16_0480, katA (HPF16_0489).
* Glycine => L-Serine. 5,10-Methylenetetrahydrofolate + Glycine + H2O <=> Tetrahydrofolate + L-Serine (R00945, EC 2.1.2.1). Catalysed by glycine hydroxymethyltransferase: glyA (HPF16_0191).
* Acetyl-CoA + Oxaloacetate <=> Citrate. Citrate + CoA <=> Acetyl-CoA + H2O + Oxaloacetate (R00351, EC 2.3.3.1). Catalysed by citrate synthase: gltA (HPF16_1294).
* Citrate <=> cis-Aconitate. Citrate <=> cis-Aconitate + H2O (R01325, EC 4.2.1.3). Catalysed by aconitate hydratase 2 / 2-methylisocitrate dehydratase: acnB (HPF16_0581).
* cis-Aconitate <=> Isocitrate. Isocitrate <=> cis-Aconitate + H2O (R01900, EC 4.2.1.3). Catalysed by aconitate hydratase 2 / 2-methylisocitrate dehydratase: acnB.
* Glycolate => Glyoxylate. Glycolate + Acceptor <=> Glyoxylate + Reduced acceptor (R00476, EC 1.1.99.14). Catalysed by glycolate dehydrogenase FAD-linked subunit: glcD.
* L-Glutamate => L-Glutamine. ATP + L-Glutamate + Ammonia <=> ADP + Orthophosphate + L-Glutamine (R00253, EC 6.3.1.2). Catalysed by glutamine synthetase: glnA (HPF16_0843).
* Acetate => Acetyl-CoA. ATP + Acetate + CoA <=> AMP + Diphosphate + Acetyl-CoA (R00235, EC 6.2.1.1). Catalysed by acetyl-CoA synthetase: acoE (HPF16_0406).
* 4-Hydroxy-2-oxoglutarate <=> Pyruvate + Glyoxylate (R00470, EC 4.1.3.42). Catalysed by 2-dehydro-3-deoxyphosphogluconate aldolase / (4S)-4-hydroxy-2-oxoglutarate aldolase: eda (HPF16_1041).
* N-Formylderivatives => Formate. Formamide + H2O <=> Formate + Ammonia (R00524, EC 3.5.1.49). Catalysed by formamidase: amiF (HPF16_1172).
* N-Formylderivatives => Formate. 10-Formyltetrahydrofolate + H2O <=> Formate + Tetrahydrofolate (R00944, EC 3.5.1.10). Catalysed by formyltetrahydrofolate deformylase: purU (HPF16_1329).
